Benzoate degradation - Staphylococcus aureus subsp. aureus USA300_TCH1516 (CA-MRSA)
KEGG pathway sax00362
Organism: Staphylococcus aureus subsp. aureus USA300_TCH1516 (CA-MRSA) (Prokaryotes > Bacteria > Bacilli > Staphylococcus)
The steps and any description are KEGG's general ones. This genome's genes are matched to them by orthology.
Class: Metabolism > Xenobiotics biodegradation and metabolism

Reactions:
Catechol => 2-Hydroxymuconate semialdehyde. Catechol + Oxygen <=> 2-Hydroxymuconate semialdehyde (R00816, EC 1.13.11.2). Catalysed by catechol 2,3-dioxygenase: USA300HOU_1131, USA300HOU_2511.
2-Hydroxymuconate <=> gamma-Oxalocrotonate (R03966, EC 5.3.2.6). Catalysed by 4-oxalocrotonate tautomerase: USA300HOU_1298.
3-Oxoadipyl-CoA => Succinyl-CoA + Acetyl-CoA. Succinyl-CoA + Acetyl-CoA <=> CoA + 3-Oxoadipyl-CoA (R00829, EC 2.3.1.16). Catalysed by acetyl-CoA acyltransferase: USA300HOU_0240.
3-Hydroxypimeloyl-CoA => 3-Oxopimeloyl-CoA. 3-Hydroxypimeloyl-CoA + NAD+ <=> 3-Oxopimeloyl-CoA + NADH + H+ (R05305, EC 1.1.1.35). Catalysed by 3-hydroxyacyl-CoA dehydrogenase: USA300HOU_0241.
3-Oxopimeloyl-CoA => Glutaryl-CoA. 3-Oxopimeloyl-CoA + CoA <=> Glutaryl-CoA + Acetyl-CoA (R05586, EC 2.3.1.16). Catalysed by acetyl-CoA acyltransferase: USA300HOU_0240.
Glutaryl-CoA => Crotonoyl-CoA. Glutaryl-CoA + Electron-transferring flavoprotein <=> Crotonoyl-CoA + Reduced electron-transferring flavoprotein + CO2 (R02488, EC 1.3.8.6). Catalysed by glutaryl-CoA dehydrogenase: USA300HOU_0242.
Acetoacetyl-CoA => Acetyl-CoA. 2 Acetyl-CoA <=> CoA + Acetoacetyl-CoA (R00238, EC 2.3.1.16, 2.3.1.9). Catalysed by acetyl-CoA C-acetyltransferase: USA300HOU_0375, vraB (USA300HOU_0569); acetyl-CoA acyltransferase: USA300HOU_0240.
3-Sulfocatechol => 2-Hydroxymuconate. 3-Sulfocatechol + Oxygen + H2O <=> 2-Hydroxymuconate + Sulfite (R07795, EC 1.13.11.2). Catalysed by catechol 2,3-dioxygenase: USA300HOU_1131, USA300HOU_2511.
